Phosphatidylethanolamine Biosynthesis PE(20:4(5Z,8Z,11Z,14Z)/18:4(6Z,9Z,12Z,15Z)) (PW133181)

Organism: Mus musculus
Category: Metabolic
Propagated by homology from PW016431

Reactions among these elements:
1. Ethanolamine + Adenosine triphosphate => O-Phosphoethanolamine + Adenosine diphosphate + Hydrogen Ion; catalyst: Choline/ethanolamine kinase (Chka)
2. Cytidine triphosphate + O-Phosphoethanolamine => Pyrophosphate + CDP-ethanolamine; catalyst: Ethanolamine-phosphate cytidylyltransferase (Pcyt2)
3. CDP-ethanolamine + DG(20:4(5Z,8Z,11Z,14Z)/18:4(6Z,9Z,12Z,15Z)/0:0) => Cytidine monophosphate + PE(20:4(5Z,8Z,11Z,14Z)/18:4(6Z,9Z,12Z,15Z)); catalyst: Choline/ethanolaminephosphotransferase
4. PC(20:4(5Z,8Z,11Z,14Z)/18:4(6Z,9Z,12Z,15Z)) + L-Serine => Choline + PS(20:4(5Z,8Z,11Z,14Z)/18:4(6Z,9Z,12Z,15Z)); catalyst: Phosphatidylserine synthase
5. PS(20:4(5Z,8Z,11Z,14Z)/18:4(6Z,9Z,12Z,15Z)) => PE(20:4(5Z,8Z,11Z,14Z)/18:4(6Z,9Z,12Z,15Z)) + Carbon dioxide; catalyst: Phosphatidylserine decarboxylase

Proteins:
Ethanolamine-phosphate cytidylyltransferase (Pcyt2, Q922E4)

Metabolites:
Adenosine diphosphate; Adenosine triphosphate; Carbon dioxide; CDP-ethanolamine; Choline; Cytidine monophosphate; Cytidine triphosphate; DG(20:4(5Z,8Z,11Z,14Z)/18:4(6Z,9Z,12Z,15Z)/0:0); Ethanolamine; Hydrogen Ion; L-Serine; O-Phosphoethanolamine; PC(20:4(5Z,8Z,11Z,14Z)/18:4(6Z,9Z,12Z,15Z)); PE(20:4(5Z,8Z,11Z,14Z)/18:4(6Z,9Z,12Z,15Z)); Phosphatidylcholine; PS(20:4(5Z,8Z,11Z,14Z)/18:4(6Z,9Z,12Z,15Z)); Pyrophosphate

Description:
Phosphatidylethanolamines (PE) are a class of phospholipids that incorporate a phosphoric acid headgroup into a diacylglycerol backbone. They are the second most abundant phospholipid in eukaryotic cell membranes, and contrary to phosphatidylcholine, it is concentrated with phosphatidylserine in the cell membrane's inner leaflet. In Homo sapiens, there exist two phosphatidylethanolamine biosynthesis pathways. In the visualization, all enzymes that are dark green in colour are membrane-localized. The first pathway synthesizes phosphatidylethanolamine from ethanolamine via the Kennedy pathway. First, the cytosol-localized enzyme choline/ethanolamine kinase catalyzes the conversion of choline into phosphocholine. Second, choline-phosphate cytidylyltransferase, localized to the endoplasmic reticulum membrane, catalyzes the conversion of phosphocholine to CDP-choline. Last, choline/ethanolaminephosphotransferase catalyzes phosphatidylcholine biosynthesis from CDP-choline. It requires either magnesium or manganese ions as cofactors. Phosphatidylethanolamine is also synthesized from phosphatidylserine at the mitochondrial inner membrane by phosphatidylserine decarboxylase. Phosphatidylserine, itself, is synthesized using a base-exchange reaction with phosphatidylcholine. This reaction is catalyzed by phosphatidylserine synthase which is located in the endoplasmic reticulum membrane.